One subsystem of AGORA2 Escherichia coli KTE43, a genome-scale metabolic model of Escherichia coli KTE43, version 2.01: 20 reactions and 18 genes.

1. 1-deoxy-D-xylulose 5-phosphate synthase, EC 4.1.3.37
   Glyceraldehyde 3-phosphate + H+ + Pyruvate => CO2 + 1-deoxy-D-xylulose 5-phosphate  (cytosol)
   Genes: 1169360.3.492.peg

2. 1-deoxy-D-xylulose reductoisomerase, reversible, EC 1.1.1.267
   1-deoxy-D-xylulose 5-phosphate + H+ + NADPH <=> 2-C-methyl-D-erythritol 4-phosphate + NADP+  (cytosol)
   Genes: WGG_RS22005 or WP_000811913.1

3. 2-C-methyl-D-erythritol 4-phosphate cytidylyltransferase, EC 2.7.7.60
   2-C-methyl-D-erythritol 4-phosphate + CTP + H+ => 4-(cytidine 5-diphospho)-2-C-methyl-D-erythritol + Diphosphate  (cytosol)
   Genes: WP_000246149.1 or WGG_RS09210

4. 4-(cytidine 5-diphospho)-2-C-methyl-D-erythritol kinase, EC 2.7.1.148
   4-(cytidine 5-diphospho)-2-C-methyl-D-erythritol + ATP => 2-phospho-4-(cytidine 5-diphospho)-2-C-methyl-D-erythritol + ADP + H+  (cytosol)
   Genes: WGG_RS16255

5. 2-C-methyl-D-erythritol 2,4-cyclodiphosphate synthase, EC 4.6.1.12
   2-phospho-4-(cytidine 5-diphospho)-2-C-methyl-D-erythritol => 2-C-methyl-D-erythritol 2,4-cyclodiphosphate + CMP  (cytosol)
   Genes: WP_001219238.1 or WGG_RS09215

6. 2C-methyl-D-erythritol 2,4 cyclodiphosphate dehydratase, EC 1.17.7.1
   2-C-methyl-D-erythritol 2,4-cyclodiphosphate + NADH => 1-hydroxy-2-methyl-2-(E)-butenyl 4-diphosphate + H2O + NAD+  (cytosol)
   Genes: WGG_RS10180

7. 1-hydroxy-2-methyl-2-(E)-butenyl 4-diphosphate reductase (dmpp), EC 1.17.1.2
   1-hydroxy-2-methyl-2-(E)-butenyl 4-diphosphate + H+ + NADH => Dimethylallyl diphosphate + H2O + NAD+  (cytosol)
   Genes: WGG_RS22725 or WP_001166403.1

8. Dimethylallyl-diphosphate:aspulvinone-E dimethylallyltransferase
   Aspulvinone E + 2 Dimethylallyl diphosphate <=> Aspulvinone H + 2 Diphosphate  (cytosol)
   Genes: WGG_RS02500

9. 4-hydroxy-3-methylbut-2-enyl diphosphate reductase (NADP), reversible, EC 1.17.1.2
   1-hydroxy-2-methyl-2-(E)-butenyl 4-diphosphate + H+ + NADPH <=> Dimethylallyl diphosphate + H2O + NADP+  (cytosol)
   Genes: WP_001166403.1 or WGG_RS22725

10. dimethylallyl-diphosphate:leachianone-G 2-dimethylallyltransferase
   Dimethylallyl diphosphate + Leachianone G <=> Diphosphate + Sophoraflavanone G  (cytosol)
   Genes: WGG_RS01355

11. dimethylallyl-diphosphate:naringenin 8-dimethylallyltransferase
   Dimethylallyl diphosphate + Naringenin <=> Flavaprenin + Diphosphate  (cytosol)
   Genes: WGG_RS03100 or WP_001305044.1

12. 1-hydroxy-2-methyl-2-(E)-butenyl 4-diphosphate reductase (ipdp), EC 1.17.1.2
   1-hydroxy-2-methyl-2-(E)-butenyl 4-diphosphate + H+ + NADH => H2O + Isopentenyl diphosphate + NAD+  (cytosol)
   Genes: WGG_RS22725 or WP_001166403.1

13. geranylgeranyltranstransferase, EC 2.5.1.81
   2-trans,6-trans,10-trans-geranylgeranyl diphosphate(3-) + Isopentenyl diphosphate => all-trans-Pentaprenyl diphosphate + Diphosphate  (cytosol)
   Genes: WGG_RS06860 or WP_001047347.1

14. trans-pentaprenyltranstransferase, EC 2.5.1.90
   Isopentenyl diphosphate + all-trans-Pentaprenyl diphosphate => all-trans-Hexaprenyl diphosphate + Diphosphate  (cytosol)
   Genes: WP_001047347.1 or WGG_RS06860

15. trans-hexaprenyltranstransferase, EC 2.5.1.30
   all-trans-Hexaprenyl diphosphate + Isopentenyl diphosphate => all-trans-Heptaprenyl diphosphate + Diphosphate  (cytosol)
   Genes: WP_001047347.1 or WGG_RS06860

16. all-trans-Heptaprenyltransferase, EC 2.5.1.90
   all-trans-Heptaprenyl diphosphate + Isopentenyl diphosphate => all-trans-Octaprenyl diphosphate + Diphosphate  (cytosol)
   Genes: WP_001047347.1 or WGG_RS06860

17. prenyl transferase, EC 2.5.1.30
   Farnesyl diphosphate + 4 Isopentenyl diphosphate => all-trans-Heptaprenyl diphosphate + 4 Diphosphate  (cytosol)

18. isopentenyl-diphosphateNAD(P)+ oxidoreductase, EC 1.17.1.2
   1-hydroxy-2-methyl-2-(E)-butenyl 4-diphosphate + H+ + NADPH => H2O + Isopentenyl diphosphate + NADP+  (cytosol)
   Genes: WP_001166403.1 or WGG_RS22725

19. S-prenyl-L-cysteine:oxygen oxidoreductase
   H2O + O2 + Prenyl-L-cysteine => L-cysteine + Hydrogen peroxide + Prenal  (cytosol)
   Genes: WP_001305659.1

20. solanesyl-diphosphate:4-hydroxybenzoate nonaprenyltransferase
   4-hydroxybenzoate + all-trans-Nonaprenyl diphosphate; solanesyl diphosphate <=> Nonaprenyl-4-hydroxybenzoate + Diphosphate  (cytosol)
   Genes: WGG_RS02500

Subsystem: Terpenoid backbone biosynthesis